892 (emmaatlls/git_repository_emma): Fatty Acid Degradation
Organism: an organism or community that the file does not name
8 reactions and 8 genes.
The model file names no subsystems; reactions are grouped by the subsystem or pathway that their identifiers have in BiGG, VMH, KEGG or MetaCyc, so a group may be only a fragment of its pathway.

1. Acyl-CoA dehydrogenase (butanoyl-CoA), EC 1.3.1.44, 1.3.1.9, 1.3.99.2
   Crotonoyl-CoA + H+ + NADH -> Butanoyl-CoA + NAD+  (cytosol)
   Genes: OIDAAP_02567

2. Acyl-CoA dehydrogenase (hexanoyl-CoA), EC 1.3.1.44
   H+ + Trans-Hex-2-enoyl-CoA + NADH <-> Hexanoyl-CoA (n-C6:0CoA) + NAD+  (cytosol)
   Genes: OIDAAP_02567

3. Acyl-CoA dehydrogenase (octanoyl-CoA), EC 1.3.99.3
   NAD+ + Octanoyl-CoA (n-C8:0CoA) <-> H+ + NADH + Trans-Oct-2-enoyl-CoA  (cytosol)
   Genes: OIDAAP_02567

4. Fatty acid  CoA ligase  tetradecanoate
   ATP + CoA + Tetradecanoate (n-C14:0) -> AMP + Diphosphate + Tetradecanoyl-CoA (n-C14:0CoA)  (cytosol)
   Genes: OIDAAP_02206 or OIDAAP_04544 or OIDAAP_05082

5. Acyl-CoA dehydrogenase (tetradecanoyl-CoA), EC 1.3.99.3
   NAD+ + Tetradecanoyl-CoA (n-C14:0CoA) <-> H+ + NADH + Trans-Tetradec-2-enoyl-CoA  (cytosol)
   Genes: OIDAAP_02567

6. 3 hydroxyacyl CoA dehydratase  3 hydroxybutanoyl CoA
   (S)-3-Hydroxybutanoyl-CoA <-> (R)-3-Hydroxybutyryl-CoA  (cytosol)
   Genes: OIDAAP_02488

7. R hydroxy acyl CoA thioesterase  C40
   (R)-3-Hydroxybutyryl-CoA + H2O -> (R)-3-Hydroxybutanoate + CoA + H+  (cytosol)
   Genes: OIDAAP_03666

8. HBCH
   (S)-3-Hydroxybutanoyl-CoA + 4 H+ -> Crotonyl-CoA + H2O  (cytosol)
   Genes: OIDAAP_04170 or OIDAAP_04198

Genes: OIDAAP_02567, OIDAAP_02206, OIDAAP_04544, OIDAAP_05082, OIDAAP_02488, OIDAAP_04170, OIDAAP_04198, OIDAAP_03666